A KEGG organism pathway
Organism: Francisella tularensis subsp. novicida U112 (Prokaryotes > Bacteria > other Gammaproteobacteria > Francisella)
Genes are placed on KEGG's reference pathway by orthology. The organism may not use every step.

[Reactions]
* 1-Hydroxymethylnaphthalene => 1-Naphthaldehyde. 1-Hydroxymethylnaphthalene + NAD+ <=> 1-Naphthaldehyde + NADH + H+ (R06917, EC 1.1.1.1). Catalysed by S-(hydroxymethyl)glutathione dehydrogenase / alcohol dehydrogenase: adhC (FTN_0409).
* (2-Naphthyl)methanol => 2-Naphthaldehyde. (2-Naphthyl)methanol + NAD+ <=> 2-Naphthaldehyde + NADH + H+ (R06927, EC 1.1.1.1). Catalysed by S-(hydroxymethyl)glutathione dehydrogenase / alcohol dehydrogenase: adhC.

This pathway is Degradation of aromatic compounds - Francisella tularensis subsp. novicida U112.
KEGG pathway ftn01220
Class: Pathway map
